A KEGG organism pathway
Organism: Agarivorans sp. Z349TD_7 (Prokaryotes > Bacteria > other Gammaproteobacteria > Agarivorans)
The steps and any description are KEGG's general ones. This genome's genes are matched to them by orthology.
Only part of this genome's gene assignments is listed here.

## Reactions
  (S)-2-Acetolactate => (R)-2,3-Dihydroxy-3-methylbutanoate. (R)-2,3-Dihydroxy-3-methylbutanoate + NADP+ <=> (S)-2-Acetolactate + NADPH + H+ (R04439, EC 1.1.1.86). Catalysed by ketol-acid reductoisomerase: ilvC (ACRRSZ_09100).

Name of this pathway: Pantothenate and CoA biosynthesis - Agarivorans sp. Z349TD_7
KEGG pathway agaz00770
Class: Metabolism > Metabolism of cofactors and vitamins
